A KEGG organism pathway
Organism: Acidovorax carolinensis P3 (Prokaryotes > Bacteria > Betaproteobacteria > Acidovorax)
Projected from a reference pathway through KEGG orthologs, so not all of it need apply to this organism.

Reaction sequence 1
1. L-Glutamate => gamma-L-Glutamyl-L-cysteine. ATP + L-Glutamate + L-Cysteine <=> ADP + Orthophosphate + gamma-L-Glutamyl-L-cysteine (R00894, EC 6.3.2.2). Catalysed by glutamate---cysteine ligase: CBP35_01095, CBP35_12100; glutamate---cysteine ligase / carboxylate-amine ligase: CBP35_01315.
2. gamma-L-Glutamyl-L-cysteine => Glutathione. ATP + gamma-L-Glutamyl-L-cysteine + Glycine <=> ADP + Orthophosphate + Glutathione (R00497, EC 6.3.2.3). Catalysed by glutathione synthase: CBP35_01110.

Further reactions
  5-Oxoproline => L-Glutamate. ATP + 5-Oxoproline + 2 H2O <=> ADP + Orthophosphate + L-Glutamate (R00251, EC 3.5.2.9). Catalysed by 5-oxoprolinase (ATP-hydrolysing): CBP35_10260.
  Glutathione => Glutathione disulfide. Hydrogen peroxide + 2 Glutathione <=> Glutathione disulfide + 2 H2O (R00274, EC 1.11.1.9). Catalysed by glutathione peroxidase: CBP35_00320, CBP35_17945.
  Glutathione => Cys-Gly + L-Glutamate. Glutathione + H2O <=> Cys-Gly + L-Glutamate (R00494, EC 3.4.19.13). Catalysed by gamma-glutamyltranspeptidase / glutathione hydrolase: CBP35_02150, CBP35_05555.
  Cys-Gly => Glycine + L-Cysteine. Cys-Gly + H2O <=> L-Cysteine + Glycine (R00899, EC 3.4.11.2). Catalysed by aminopeptidase N: CBP35_06590.
  Glutathione + L-Amino acid => (5-L-Glutamyl)-L-amino acid + Cys-Gly. Glutathione + L-Amino acid <=> Cys-Gly + (5-L-Glutamyl)-L-amino acid (R01262, EC 2.3.2.2). Catalysed by gamma-glutamyltranspeptidase / glutathione hydrolase: CBP35_02150, CBP35_05555.
  RX + Glutathione => R-S-Glutathione. RX + Glutathione <=> Halide + R-S-Glutathione (R03522, EC 2.5.1.18). Catalysed by glutathione S-transferase: CBP35_02280, CBP35_04385, CBP35_08190, CBP35_13160, CBP35_16105, CBP35_17905, CBP35_18735.
  R-S-Glutathione => R-S-Cysteinylglycine + L-Glutamate. R-S-Glutathione + H2O <=> R-S-Cysteinylglycine + L-Glutamate (R03916, EC 2.3.2.2). Catalysed by gamma-glutamyltranspeptidase / glutathione hydrolase: CBP35_02150, CBP35_05555.
  R-S-Cysteinylglycine => S-Substituted L-cysteine + Glycine. R-S-Cysteinylglycine + H2O <=> S-Substituted L-cysteine + Glycine (R04951, EC 3.4.11.2). Catalysed by aminopeptidase N: CBP35_06590.
  Glutathione <=> Cys-Gly + 5-Oxoproline (R11861, EC 4.3.2.7). Catalysed by glutathione-specific gamma-glutamylcyclotransferase: CBP35_09385, CBP35_18820.
  Glutathione => Glutathione disulfide. 2 Glutathione + ROOH <=> Glutathione disulfide + H2O + ROH (R12578, EC 1.11.1.27). Catalysed by glutaredoxin/glutathione-dependent peroxiredoxin: CBP35_17455.
  NADP+ => NADPH. Isocitrate + NADP+ <=> 2-Oxoglutarate + CO2 + NADPH + H+ (R00267, EC 1.1.1.42). Catalysed by isocitrate dehydrogenase: CBP35_09800, CBP35_09805.
  NADP+ => NADPH. beta-D-Glucose 6-phosphate + NADP+ <=> D-Glucono-1,5-lactone 6-phosphate + NADPH + H+ (R02736, EC 1.1.1.363, 1.1.1.49). Catalysed by glucose-6-phosphate 1-dehydrogenase: CBP35_15245.
  Putrescine => Spermidine. S-Adenosylmethioninamine + Putrescine <=> 5'-Methylthioadenosine + Spermidine (R01920, EC 2.5.1.16). Catalysed by spermidine synthase: CBP35_00570, CBP35_02125.
  Cadaverine => Aminopropylcadaverine. S-Adenosylmethioninamine + Cadaverine <=> 5'-Methylthioadenosine + Aminopropylcadaverine (R08359, EC 2.5.1.16). Catalysed by spermidine synthase: CBP35_00570, CBP35_02125.

Compounds on the reference map, across all species
NADPH; NADP+; Acetyl-CoA; L-Glutamate; Glycine; Glutathione; Ascorbate; L-Ornithine; L-Cysteine; Glutathione disulfide; Putrescine; L-Amino acid; Spermidine; gamma-L-Glutamyl-L-cysteine; Spermine; RX; Cys-Gly; Cadaverine; 5-Oxoproline; Trypanothione; R-S-Glutathione; Trypanothione disulfide; Bis-gamma-glutamylcystine; (5-L-Glutamyl)-L-amino acid; Dehydroascorbate; S-Substituted L-cysteine; S-Substituted N-acetyl-L-cysteine; R-S-Cysteinylglycine; Glutathionylspermidine; Glutathionylspermine; Bis(glutathionyl)spermine; Bis(glutathionyl)spermine disulfide; Aminopropylcadaverine; Glutathionylaminopropylcadaverine; Homotrypanothione; Homotrypanothione disulfide; Tryparedoxin; Tryparedoxin disulfide

Name of this pathway: Glutathione metabolism - Acidovorax carolinensis P3
KEGG pathway acis00480
Class: Metabolism > Metabolism of other amino acids

Modules complete in this genome
  Glutathione biosynthesis, glutamate => glutathione (M00118)

Related pathways
  Arginine biosynthesis; Alanine, aspartate and glutamate metabolism; Cysteine and methionine metabolism; Taurine and hypotaurine metabolism; Cyanoamino acid metabolism
